KBase model GCF_001187785.1: Glutathione metabolism
Organism: Wenzhouxiangella marina
6 reactions and 12 genes.
The model file names no subsystems; reactions are grouped by the subsystem or pathway that their identifiers have in BiGG, VMH, KEGG or MetaCyc, so a group may be only a fragment of its pathway.

1. gamma-L-Glutamyl-L-cysteine:glycine ligase (ADP-forming) (rxn00351_c0), EC 6.3.2.3
   ATP + Glycine + gamma-Glutamylcysteine => ADP + Phosphate + GSH + H+  (cytosol)
   Genes: WM2015_RS01840
   KEGG R00497

2. Glutathione:hydrogen-peroxide oxidoreductase (rxn00205_c0), EC 1.11.1.9
   H2O2 + 2 GSH => 2 H2O + Oxidized glutathione  (cytosol)
   Genes: WM2015_RS07890
   KEGG R00274

3. glutathione:NADP+ oxidoreductase (rxn00086_c0), EC 1.6.4.2, 1.8.1.7
   NADP + 2 GSH <=> NADPH + H+ + Oxidized glutathione  (cytosol)
   Genes: WM2015_RS10805
   KEGG R00115

4. glutathione gamma-glutamylaminopeptidase (rxn00350_c0), EC 2.3.2.2, 3.4.19.13
   H2O + GSH <=> L-Glutamate + Cys-Gly  (cytosol)
   Genes: WM2015_RS11005 and WM2015_RS08270 and WM2015_RS01210
   KEGG R00494

5. L-Glutamate:L-cysteine gamma-ligase (ADP-forming) (rxn00646_c0), EC 6.3.2.2
   ATP + L-Glutamate + L-Cysteine => ADP + Phosphate + H+ + gamma-Glutamylcysteine  (cytosol)
   Genes: WM2015_RS00600
   KEGG R00894

6. L-cysteinylglycine dipeptidase (rxn00650_c0), EC 3.4.11.1, 3.4.11.2, 3.4.11.23
   H2O + Cys-Gly <=> Glycine + L-Cysteine  (cytosol)
   Genes: WM2015_RS03430 or WM2015_RS02340 or WM2015_RS12520 or WM2015_RS01965 or WM2015_RS12655 or WM2015_RS01965
   KEGG R00899

Genes: WM2015_RS01840, WM2015_RS00600, WM2015_RS03430, WM2015_RS02340, WM2015_RS12520, WM2015_RS01965, WM2015_RS12655, WM2015_RS07890, WM2015_RS11005, WM2015_RS08270, WM2015_RS01210, WM2015_RS10805